Valine, leucine and isoleucine degradation in Gardnerella pickettii JCP8017A
Subsystem of 1261062.4 (emmamglass/bacterialvaginosis_interactions), a genome-scale metabolic model of Gardnerella pickettii JCP8017A. It holds 4 reactions and 3 genes.
The model file names no subsystems; reactions are grouped by the subsystem or pathway that their identifiers have in BiGG, VMH, KEGG or MetaCyc, so a group may be only a fragment of its pathway.
Gene identifiers with a prefix, such as gvh:HMPREF9231_0304, appear to be sequence matches in KEGG and can belong to other species.

- Propionyl-CoA + ATP + H2CO3 → D-methylmalonyl-CoA + ADP + Phosphate + H+ in the cytosol. Propionyl-Coa Carboxylase (EC 6.4.1.3), encoded by gvh:HMPREF9231_0304 or gvg:HMPREF0421_21230.
- 2-Oxoglutarate + L-Valine ⇌ L-Glutamate + 3-Methyl-2-oxobutanoate in the cytosol. Valine Transaminase (EC 2.6.1.42, 2.6.1.6), encoded by gvh:HMPREF9231_0841.
- L-Isoleucine + 2-Oxoglutarate ⇌ 3MOP + L-Glutamate in the cytosol. Isoleucine Transaminase (EC 2.6.1.42), encoded by gvh:HMPREF9231_0841.
- L-Leucine + 2-Oxoglutarate ⇌ 4MOP + L-Glutamate in the cytosol. BRANCHED-CHAINAMINOTRANSFERLEU-RXN (EC 2.6.1.42, 2.6.1.6, 2.6.1.67), encoded by gvh:HMPREF9231_0841.